Bacteria_sp_5 (MetabioinfomicsLab/Sanguineti_2025_code): seed.pwy78
Organism: an organism or community that the file does not name
3 reactions and 2 genes.

1. pyruvate ferredoxin oxidoreductase, EC 1.2.7.1, 1.2.7.2
   H+ + CO2 + Acetyl-CoA + 2 Reducedferredoxin <=> Pyruvate + CoA + 2 Oxidizedferredoxin  (cytosol)
   Genes: mca_mca_bin_89263_contig_136503_1216_2

2. PDH2, EC 1.2.7.1, 1.2.7.2
   2 H+ + Pyruvate + CoA + FMN => CO2 + Acetyl-CoA + FMNH2  (cytosol)
   Genes: mca_mca_bin_89263_contig_136503_1216_2

3. 2-oxobutanoate:ferredoxin 2-oxidoreductase (CoA-propionylating), EC 1.2.7.1, 1.2.7.2
   CoA + 2-Oxobutyrate + 2 Oxidizedferredoxin => H+ + CO2 + 2 Reducedferredoxin + Propionyl-CoA  (cytosol)
   Genes: mca_mca_bin_89263_contig_136503_1216_2 and mca_mca_bin_89263_contig_138312_1075_2877